Streptomycin biosynthesis in Megamonas funiformis
Subsystem of 437897.506 (emmamglass/ProbioticsAndWomensHealth), a genome-scale metabolic model of Megamonas funiformis. It holds 4 reactions and 9 genes.
The model file names no subsystems; reactions are grouped by the subsystem or pathway that their identifiers have in BiGG, VMH, KEGG or MetaCyc, so a group may be only a fragment of its pathway.
Identifiers like rdp:RD2015_3675 are KEGG genes, often of other species, which seem to stand in for this genome's matching genes.

- D-Glucose + ATP <-> D-glucose-6-phosphate + ADP + H+ in the cytosol. Hexokinase (EC 2.7.1.1, 2.7.1.2), encoded by rdp:RD2015_3675 or mhg:MHY_04720 or upv:EJN92_03410 or fmo:C4N19_01680 or myl:C3E77_01360.
- Inositol 3-phosphate + H2O -> Phosphate + L-Inositol in the cytosol. Myo-Inositol-1(Or 4)-Monophosphatase (EC 3.1.3.25), encoded by eat:EAT1b_2794.
- NAD + L-Inositol <-> 2-Inosose + NADH + H+ in the cytosol. myo-Inositol:NAD+ 2-oxidoreductase (EC 1.1.1.18), encoded by mfun:GXM21_00225 or mhg:MHY_06490.
- dTDP-4-oxo-6-deoxy-D-glucose <-> dTDP-4-oxo-L-rhamnose in the cytosol. dTDP-4-dehydro-6-deoxy-D-glucose 3,5-epimerase (EC 5.1.3.13), encoded by rho:RHOM_12220.